Vitamin B12 metabolism in Helicobacter pylori SJM180
Subsystem of AGORA2 Helicobacter pylori SJM180, a genome-scale metabolic model of Helicobacter pylori SJM180, version 2.01. It holds 10 reactions and 1 gene.
Reactions are grouped by the subsystem they have in other AGORA2 strains.

1. Cobinamide adenyltransferase (CBIAT), EC 2.5.1.17
   ATP + Cobinamide + proton ⇌ Adenosyl cobinamide + triphosphate(5-)  (cytoplasm)
   MetaNetX MNXR81868

2. Adenosyl cobinamide kinase (ADOCBIK), EC 2.7.1.156
   Adenosyl cobinamide + ATP → Adenosyl cobinamide phosphate + ADP + proton  (cytoplasm)
   MetaNetX MNXR81559

3. Adenosyl cobinamide phosphate guanyltransferase (ACBIPGT), EC 2.7.1.156
   Adenosyl cobinamide phosphate + GTP + proton → Adenosine-GDP-cobinamide + Diphosphate  (cytoplasm)
   MetaNetX MNXR356

4. Adenosylcobalamin 5-phosphate synthase (ADOCBLS), EC 3.1.3.73
   Adenosine-GDP-cobinamide + N1-(alpha-D-ribosyl)-5,6-dimethylbenzimidazole → Adenosylcobalamin + GMP + proton  (cytoplasm)
   MetaNetX MNXR81563

5. Oxygen Independent coproporphyrinogen-III oxidase (CPPPGO2), EC 1.3.99.22
   2 S-Adenosyl-L-methionine + Coproporphyrinogen III → 2 Carbon dioxide + 2 5-Deoxyadenosine + 2 L-methionine + Protoporphyrinogen IX  (cytoplasm)
   Genes: HPSJM_RS03250
   MetaNetX MNXR1273

6. protoporphyrinogen oxidase (anaerobic) (PPPGO3), EC 1.3.3.4
   3 Fumarate + Protoporphyrinogen IX → Protoporphyrin + 3 Succinate  (cytoplasm)
   MetaNetX MNXR69778

7. alpha-ribazole 5-phosphate phosphatase (RZ5PP), EC 3.1.3.-
   N1-(5-Phospho-alpha-D-ribosyl)-5,6-dimethylbenzimidazole + Water → hydrogenphosphate + N1-(alpha-D-ribosyl)-5,6-dimethylbenzimidazole  (cytoplasm)
   MetaNetX MNXR4671

8. uroporphyrinogen methyltransferase (UPP3MT), EC 2.1.1.107
   2 S-Adenosyl-L-methionine + Uroporphyrinogen III → 2 S-Adenosyl-L-homocysteine + dihydrosirohydrochlorin + proton  (cytoplasm)
   MetaNetX MNXR5286

9. sirohydrochlorin dehydrogenase (NAD) (SHCHD2), EC 1.3.1.76, 2.1.1.107
   dihydrosirohydrochlorin + Nicotinamide adenine dinucleotide → proton + Nicotinamide adenine dinucleotide - reduced + sirohydrochlorin  (cytoplasm)
   MetaNetX MNXR69898

10. sirohydrochlorin ferrochelatase (SHCHF), EC 2.1.1.107, 1.3.1.76, 4.99.1.4
   Fe2+ + sirohydrochlorin → 3 proton + Siroheme  (cytoplasm)
   MetaNetX MNXR69900